One subsystem of AGORA2 Helicobacter pylori GAM249T, a genome-scale metabolic model of Helicobacter pylori GAM249T, version 2.01: 23 reactions and 12 genes.
Reactions are grouped by the subsystem they have in other AGORA2 strains.

1. alcophosphamide:NAD+ oxidoreductase
   Aldophosphamide + H+ + NADH <-> Alcophosphamide + NAD+  (cytoplasm)
   Genes: HMPREF1410_RS02915 or WP_025454513.1

2. 2-carboxybenzaldehyde dehydrogenase
   H2O + NAD+ + o-Formylbenzoic acid <-> 2 H+ + NADH + Phthalate  (cytoplasm)
   Genes: WP_001948150.1 or HMPREF1410_RS04030

3. 2-chloro-2,5-dihydro-5-oxofuran-2-acetate lyase
   H+ + 2,3,5-Trichloro-cis,cis-muconate <-> Hydrochloric Acid + 2,5-Dichloro-carboxymethylenebut-2-en-4-olide  (cytoplasm)
   Genes: WP_001948078.1

4. 3-Chloro-cis,cis-muconate cycloisomerisation
   3-Chloro-cis,cis-muconate + H+ <-> Hydrochloric Acid + 4-Carboxymethylenebut-2-en-4-olide  (cytoplasm)
   Genes: WP_001948078.1

5. 2,5-Dichloro-cis,cis-muconate synthase
   Hydrochloric Acid + trans-2-Chlorodienelactone <-> 2,5-Dichloro-cis,cis-muconate + H+  (cytoplasm)
   Genes: WP_001948078.1

6. cis-3-Chloro-2-propene-1-ol:NAD+ oxidoreductase
   cis-3-Chloro-2-propene-1-ol + NAD+ <-> cis-3-Chloroallyl aldehyde + H+ + NADH  (cytoplasm)
   Genes: WP_025454513.1 or HMPREF1410_RS02915

7. 5-deoxy-5-fluorocytidine aminohydrolase
   5-Deoxy-5-fluorocytidine + H2O + H+ <-> 5-Deoxy-5-fluorouridine + Ammonium  (cytoplasm)
   Genes: HMPREF1410_RS04795

8. formaldehyde:NAD+ oxidoreductase (mycothiol-formylating)
   formaldehyde + Mycothiol + NAD+ <-> H+ + NADH + S-Formylmycothiol  (cytoplasm)
   Genes: WP_001948150.1 or HMPREF1410_RS04030

9. 5-fluoromuconolactone lyase (decyclizing)
   2-Fluoro-cis,cis-muconate + H+ <-> 5-Fluoromuconolactone  (cytoplasm)
   Genes: WP_001948078.1

10. 5-fluorouridine monophosphate:diphosphate phospho-alpha-D-ribosyl-transferase
   5-Fluorouracil + H+ + 5-Phospho-alpha-D-ribose 1-diphosphate <-> 5-Fluorouridine monophosphate + Diphosphate  (cytoplasm)
   Genes: WP_025454602.1

11. ATP:guanidinoethyyl-methyl-phosphate phosphotransferase
   ATP + Guanidinoethyl methyl phosphate <-> ADP + H+ + N-Phosphoguanidinoethyl methyl phosphate  (cytoplasm)
   Genes: HMPREF1410_RS09460

12. Trichloroethanol:NAD+ Oxidoreductase, EC 1.1.1.1
   Chloral Hydrate + H+ + NADH -> Trichloroethanol + H2O + NAD+  (cytoplasm)
   Genes: HMPREF1410_RS02915 or WP_025454513.1

13. 4-Hydroxymethylsalicylaldehyde: NAD+ Oxidoreductase
   2-Hydroxy-4-hydroxymethyl-benzaldehyde + H2O + NAD+ <-> 4-Hydroxymethylsalicylate + 2 H+ + NADH  (cytoplasm)
   Genes: WP_001948150.1 or HMPREF1410_RS04030

14. 1-Hydroxy-2-naphthaldehyde: NAD+ Oxidoreductase
   1-Hydroxy-2-naphthaldehyde + H2O + NAD+ <-> 1-Hydroxy-2-naphthoate + 2 H+ + NADH  (cytoplasm)
   Genes: WP_001948150.1 or HMPREF1410_RS04030

15. 4-hydroxy-5-phenyltetrahydro-1,3-oxazin-2-one:NAD+ oxidoreductase
   4-Hydroxy-5-phenyltetrahydro-1,3-oxazin-2-one + NAD+ <-> 5-Phenyl-1,3-oxazinane-2,4-dione + H+ + NADH  (cytoplasm)
   Genes: WP_025454513.1 or HMPREF1410_RS02915

16. ATP:5-methyldeoxycytidine-5-phosphate phosphotransferase
   ATP + Deoxy-5-methylcytidylate <-> 5-Methyldeoxycytidine diphosphate + ADP  (cytoplasm)
   Genes: WP_001148063.1

17. 3-Methylsalicylaldehyde: NAD+ Oxidoreductase
   H2O + 2-Hydroxy-3-methylbenzaldehyde + NAD+ <-> 3-Methylsalicylate + 2 H+ + NADH  (cytoplasm)
   Genes: WP_001948150.1 or HMPREF1410_RS04030

18. 1-Naphthaldehyde: NAD+ Oxidoreductase
   1-Naphthaldehyde + H2O + NAD+ <-> alpha-Naphthoic acid + 2 H+ + NADH  (cytoplasm)
   Genes: HMPREF1410_RS04030 or WP_001948150.1

19. 2-Naphthaldehyde: NAD+ Oxidoreductase
   2-Naphthaldehyde + H2O + NAD+ <-> beta-Naphthoic acid + 2 H+ + NADH  (cytoplasm)
   Genes: WP_001948150.1 or HMPREF1410_RS04030

20. 2-phenyl-1,3-propanediol monocarbamate:NAD+ oxidoreductase
   2-Phenyl-1,3-propanediol monocarbamate + NAD+ <-> 3-Carbamoyl-2-phenylpropionaldehyde + H+ + NADH  (cytoplasm)
   Genes: HMPREF1410_RS02915 or WP_025454513.1

21. trans-3-Chloro-2-propene-1-ol:NAD+ oxidoreductase
   NAD+ + trans-3-Chloro-2-propene-1-ol <-> H+ + NADH + trans-3-Chloroallyl aldehyde  (cytoplasm)
   Genes: WP_025454513.1 or HMPREF1410_RS02915

22. 6-thioinosine 5-monophosphate:NAD+ oxidoreductase
   6-Thioinosine 5-monophosphate + H2O + NAD+ <-> 6-Thioxanthine 5-monophosphate + H+ + NADH  (cytoplasm)
   Genes: WP_001221693.1

23. ATP:viomycin O-phosphotransferase
   ATP + Viomycin <-> ADP + H+ + O-Phosphoviomycin  (cytoplasm)
   Genes: WP_001279211.1 or HMPREF1410_RS04195

Subsystem: Xenobiotics metabolism